One subsystem of AGORA2 Escherichia coli O157 H7 str FRIK2000, a genome-scale metabolic model of Escherichia coli O157 H7 str FRIK2000, version 2.01: 571 reactions and 105 genes.

1. Demand for ATP, Cytosolic
   ATP + H2O → ADP + H+ + phosphate  (cytosol)
   MetaNetX MNXR892

2. DNA replication
   → DNA replication  (cytosol)
   Genes: MBRIFRIK2000_RS0120750 and MBRIFRIK2000_RS0114860 and MBRIFRIK2000_RS0113500 and MBRIFRIK2000_RS0105000 and MBRIFRIK2000_RS0126090 and MBRIFRIK2000_RS0100880 and MBRIFRIK2000_RS0114875 and MBRIFRIK2000_RS0106585 and (MBRIFRIK2000_RS0111405 or MBRIFRIK2000_RS1000000130305 or MBRIFRIK2000_RS0113965) and unknown genes and MBRIFRIK2000_RS0105800 and MBRIFRIK2000_RS0120460 and MBRIFRIK2000_RS0114870 and unknown genes and MBRIFRIK2000_RS0101755 and MBRIFRIK2000_RS0103040 and MBRIFRIK2000_RS0126020 and MBRIFRIK2000_RS0126240

3. Protein biosynthesis
   → Protein biosynthesis  (cytosol)
   Genes: MBRIFRIK2000_RS0122360 and MBRIFRIK2000_RS0119690 and MBRIFRIK2000_RS0108500 and MBRIFRIK2000_RS0109815 and MBRIFRIK2000_RS0108410 and MBRIFRIK2000_RS0108475 and MBRIFRIK2000_RS0108505 and MBRIFRIK2000_RS0120385 and MBRIFRIK2000_RS0100405 and MBRIFRIK2000_RS0108440 and MBRIFRIK2000_RS0126850 and MBRIFRIK2000_RS0119680 and unknown gene and MBRIFRIK2000_RS0105810 and MBRIFRIK2000_RS0112410 and MBRIFRIK2000_RS0108480 and MBRIFRIK2000_RS0112150 and MBRIFRIK2000_RS0109820 and MBRIFRIK2000_RS0108385 and MBRIFRIK2000_RS0127040 and MBRIFRIK2000_RS0122365 and MBRIFRIK2000_RS0124820 and MBRIFRIK2000_RS0125450 and MBRIFRIK2000_RS0108495 and MBRIFRIK2000_RS0100925 and MBRIFRIK2000_RS0108485 and MBRIFRIK2000_RS0106205 and MBRIFRIK2000_RS0114880 and MBRIFRIK2000_RS0108370 and MBRIFRIK2000_RS0108460 and MBRIFRIK2000_RS0108425 and MBRIFRIK2000_RS0108435 and MBRIFRIK2000_RS0122840 and MBRIFRIK2000_RS0108490 and MBRIFRIK2000_RS0123305 and MBRIFRIK2000_RS0108405 and (MBRIFRIK2000_RS0103265 or MBRIFRIK2000_RS0108395) and MBRIFRIK2000_RS0126745 and MBRIFRIK2000_RS0123320 and MBRIFRIK2000_RS0126235 and MBRIFRIK2000_RS0108535 and MBRIFRIK2000_RS0108415 and MBRIFRIK2000_RS0105310 and unknown gene and MBRIFRIK2000_RS0124805 and MBRIFRIK2000_RS0108380 and MBRIFRIK2000_RS0115575 and MBRIFRIK2000_RS0124815 and MBRIFRIK2000_RS0108715 and MBRIFRIK2000_RS0126845 and MBRIFRIK2000_RS0108455 and MBRIFRIK2000_RS0124040 and MBRIFRIK2000_RS0108470 and (MBRIFRIK2000_RS0103045 or MBRIFRIK2000_RS0103260 or MBRIFRIK2000_RS0122545) and (MBRIFRIK2000_RS0116650 or MBRIFRIK2000_RS0111775) and MBRIFRIK2000_RS0120800 and MBRIFRIK2000_RS0123990 and MBRIFRIK2000_RS0120480 and MBRIFRIK2000_RS0108540 and MBRIFRIK2000_RS0112135 and MBRIFRIK2000_RS0108430 and MBRIFRIK2000_RS0124825 and MBRIFRIK2000_RS0108390 and MBRIFRIK2000_RS0108445 and MBRIFRIK2000_RS0122355 and unknown gene and MBRIFRIK2000_RS0110465 and MBRIFRIK2000_RS0124830 and MBRIFRIK2000_RS0123020 and MBRIFRIK2000_RS0108450 and unknown gene and MBRIFRIK2000_RS0106210 and MBRIFRIK2000_RS0127045 and MBRIFRIK2000_RS0108420 and MBRIFRIK2000_RS0112145 and MBRIFRIK2000_RS0108335 and MBRIFRIK2000_RS0108465

4. RNA transcription
   → RNA transcription  (cytosol)
   Genes: MBRIFRIK2000_RS0100110 and MBRIFRIK2000_RS0126245 and MBRIFRIK2000_RS0108375 and MBRIFRIK2000_RS0126190 and MBRIFRIK2000_RS0122345 and MBRIFRIK2000_RS0122350 and unknown gene and MBRIFRIK2000_RS0101285 and MBRIFRIK2000_RS0114885 and MBRIFRIK2000_RS0123310 and unknown gene and MBRIFRIK2000_RS0126765 and unknown gene

Boundary reactions, cytosol, leaves the system: 4-Hydroxy-benzyl alcohol; 5-deoxyribose; 5-Methylthio-D-ribose; S-Adenosyl-4-methylthio-2-oxobutanoate; glycolaldehyde; Hydroquinone; Sodium; Biotin; 5-Deoxyadenosine; glycine betaine; KDO(2)-lipid IV(A) with laurate; [ThiS protein].

Boundary reactions, cytosol, both ways: 4,5-dihydroxy-2,3-pentanedione; Produced biomass; Peptidoglycan polymer (n-1 subunits); 5,6-Dimethylbenzimidazole; Sulfur; Thiocarboxy-[ThiS protein].

Boundary reactions, extracellular space, both ways: 1,5-Diaminopentane; 1-hydroxy S-ibuprofen; 1-hydroxy S-ibuprofen-glucuronide; 1-OH-midazolam-glucuronide; 1-OH-midazolam; 2-Dehydro-3-deoxy-D-gluconate; 2-Demethylmenaquinone 8; 2-hydroxy-atorvastatin-acid / ortho-hydroxy-atorvastatin acid; 2-hydroxy-atorvastatin-acyl-glucuronide; 2-hydroxy-atorvastatin-lactone / ortho-hydroxy-atorvastatin lactone; 2-hydroxy-atorvastatin-lactone-glucuronide; 2-hydroxy-S-ibuprofen; 2-hydroxy S-ibuprofen-glucuronide; 2-Oxobutanoate; 2-Hydroxycarbamazepine; 2-Hydroxy Carbamazepine Glucuronide; 2-Hydroxymetronidazole; 2-Hydroxymetronidazole Glucuronide; L-dopa; 3-hydroxy S-ibuprofen; 3-hydroxy S-ibuprofen-glucuronide; 3-methoxy-acetaminophen; 3-Hydroxycarbamazepine; 3-Hydroxy Carbamazepine Glucuronide; 3-Hydroxydesloratadine; 3-Hydroxydesloratadine Glucuronide; 3-Hydroxy N-Desethylamiodarone (3-Hydroxy_MDEA) (M8); 3-Hydroxy N-Desethylamiodarone Glucuronide (3-Hydroxy_MDEA_Glc) (M15); 3-Hydroxymorphinan; 3-Hydroxymorphinan O-Glucuronide; 4-Aminobutanoate; 4-Aminobenzoate; 4-Dehydroxytempol; 4-Dehydroxytempol 1-O-Glucuronide; 4-OH-midazolam-glucuronide; 4-Hydroxydiclofenac; 4-Hydroxydiclofenac Glucuronide; 4-Hydroxybenzyl Ketoprofen; 4-Hydroxybenzyl Ketoprofen Glucuronide; 4-Hydroxy Levamisole (M1); 4-Hydroxy Levamisole Glucuronide; 4-Hydroxymethamphetamine; 4-Hydroxymethamphetamine Glucuronide; 4-Hydroxypropanolol; 4-Hydroxypropranolol Glucuronide; 4-Hydroxytriazolam; 4-Hydroxy Triazolam Glucuronide; 4-Hydroxyvoriconazole; 4-Hydroxyvoriconazole Glucuronide; 4-OH-midazolam; 5-Aminosalicylic Acid (Mesalamine); 5-Fluorouracil; 5-Methyltetrahydrofolate; 5-Hydroxy-Sulfapyridine; 5-Hydroxy-Sulfapyridine-O-Glucuronide; 5-hydroxy-fluvastatin; 5-hydroxy-fluvastatin-glucuronide; 6-beta-OH-gliclazide; 6-beta-OH-gliclazide-glucuronide; 6-hydroxy-fluvastatin; 6-hydroxy-fluvastatin-glucuronide; 7-Aminoclonazepam; 7-beta-OH-gliclazide; 7-beta-OH-gliclazide-glucuronide; 7-Dehydrochenodeoxycholate; 3alpha,12alpha-Dihydroxy-7-oxo-5beta-cholanate; 7-hydroxy-Efavirenz; 7-hydroxy-Efavirenz Glucuronide; 8,14-Dihydroxyefavirenz; 8,14-Dihydroxyefavirenz Glucuronide; 8-hydroxy-Efavirenz; 8-hydroxy-Efavirenz Glucuronide; chenodeoxycholate; L-cysteate(1-); N-Hydroxylated Phenacetin; N-Hydroxylated Phenacetin Glucuronide; R-6-Hydroxywarfarin; R-6-Hydroxywarfarin Glucuronate; R-7-Hydroxywarfarin; R-7-Hydroxy Warfarin Glucuronate; R-8-Hydroxywarfarin; R-8-Hydroxywarfarin Glucuronate; S-4-Hydroxywarfarin; S-4-Hydroxywarfarin Glucuronate; S-6-Hydroxywarfarin; S-6-Hydroxywarfarin Glucuronate; Acetate; N-Acetyl-5-Aminosalicylic Acid; Acetyl 4-Aminobenzoylglycine; Acetyl 4-Aminobenzoylglycine Glucuronide; Acetaldehyde; N-acetyl-D-glucosamine; N-Acetylisoniazid; acetaminophen/ paracetamol; Acetaminophen Glucuronide; Acetaminophen glucuronide; N-acetylneuraminate; Adenosine; Adenosylcobalamin; 2-Oxoglutarate; D-alanine; L-alanine; L-alanyl-L-aspartate; L-alanyl-L-glutamine; L-alanyl-L-glutamate; L-alanylglycine; L-alanyl-L-histidine; L-alanyl-L-leucine; L-alanyl-L-threonine; Allantoin; 4-Hydroxyalprazolam; 4-Hydroxyalprazolam Glucuronide; Alpha-Hydroxyalprazolam; Alpha-Hydroxyalprazolam Glucuronide; Desmethylalfentanil (AM14); Desmethylalfentanil Glucuronide (AM14 Glucuronide); AM1c (cyclosporine); AM1c-glucuronide (cyclosporine); N-(4-Hydroxyphenyl)Propanamide (AM5); N-(4-Hydroxyphenyl)Propanamide Glucuronide (AM5 Glucuronide); Desmethylnoralfentanil (AM6); Desmethylnoralfentanil Glucuronide (AM6 Glucuronide); Amiodarone; Carboxylamiodarone (M12); Carboxylamiodarone Glucuronide (M19); Amiodarone Glucuronide (M16); 4-Aminobenzoylglycine; 4-Aminobenzoylglycine Glucuronide; Oxidation Product Of M3 M6; Amantadine M6 Glucuronide; 7-Amino Nitrozepam; L-arabinose; Arbutin; L-arginine; L-asparagine; arsenite; arsenate; L-aspartate; atorvastatin-acid; atorvastatin-acyl-glucuronide / G2; atorvastatin-ether-glucuronide -G1; atorvastatin-lactone; atorvastatin-lactone-ether-glucuronide / G3; (Bis-(P-Hydroxyphenyl)-Pyridyl-2-Methane; Bis-(P-Hydroxy-Phenyl)-Pyridyl-2-Methane Glucuronide; BILR 355; BILR M10; BILR M12; BILR M14; BILR M15.

Boundary reactions, extracellular space, both ways: BILR M16; BILR M7; Bosentan; Bosentan Glucuronide; Biotin; butanesulfonate; benzoate; Benzoic Acid Glucuronide; Benzamide; calcium(2+); S-carboxy ibuprofen; S-carboxy ibuprofen glucuronide; Cob(I)alamin; Cob(II)alamin; Carbamazepine; Carbamazepine Glucuronide; Cadmium; CD6168; CD6168 Glucuronide; L-cysteinylglycine; Chloramphenicol; Chloramphenicol 3-Glucuronide; Choline; Cholate; Citrate; Chloride; Celecoxib; Carboxycelecoxib; Carboxycelecoxib Glucuronide; Celecoxib Glucuronide; Clopidogrel Carboxylic Acid; Clopidogrel Acyl-Beta-D-Glucuronide; Carbon dioxide; Co2+; L-Carnitine; cerivastatin-M1; cerivastatin-M23; cytosine; crotonobetaine; Cu2+; cerivastatin-M1-glucuronide; cerivastatin-M23-glucuronide; Cyanate; Cytidine; Clonazepam; Deaminated Amiodarone (M5); Deaminated Amiodarone Glucuronide (M14); 2-deoxyadenosine; Diclofenac; Diclofenac Acyl Glucuronide; Deoxycytidine; Di-N-Desethylamiodarone (DDEA); Di-N-Desethylamiodarone Glucuronide Conjugate (DDEA_Glc); Desmethylastemizole; Desmethylastemozole Glucuronide; Gemcitabine; 2,2-Difluorodeoxyuridine; Deoxyguanosine; 2,3-dihydroxicinnamic acid; 3-(2,3-Dihydroxyphenyl)propanoate; Digoxin; Digoxin 16-Glucuronide; Deoxyinosine; Deleobuvir; Deleobuvir Glucuronide; Dimethylamine; Dimethyl sulfide; Dimethyl sulfoxide; 5-O-Desmethyl Donepezil; 6-O-Desmethyldonepezil; Donepezil Metabolite M11; Donepezil Metabolite M12; Donepezil Metabolite M13; Donepezil Metabolite M14; Donepezil Metabolite M9; Etravarine Dihydroxylated (M4, M5, M6); Etravarine Dihydroxylated Glucuronide; Dihydroxyvoriconazole; Dihydroxyvoriconazole Glucuronide; Dopamine; 2-deoxy-D-ribose; Deoxyuridine; Dextrorphan; Dextrorphan O-Glucuronide; Efavirenz; Efavirenz Glucuronide; Eltrombopag; Eltrombopag Glucuronide (M2); Eltrombopag M3 (Glucuronide Conjugate); Eltrombopag M4 (Glucuronide Conjugate); Estradiol c; 17beta-estradiol 3-glucosiduronic acid; Estriol c; 16-Glucuronide-estriol; Estrone cytosol; estrone 3-glucosiduronic acid; Ethanolamine; ethanesulfonate; Ethanol; Ezetimibe; Ezetimibe Glucuronide; formaldehyde; 5-Fluorocytosine; Fe2+; Fe3+; Ferrichrome; Folate; Formate; D-Fructose; D-Fructuronate; L-Fucose 1-phosphate; Fumarate; fluvastatin; fluvstatin-glucuronide; des-isopropyl-dihydro-fluvastatin-tetranor; des-isopropyl-dihydro-fluvastatin-tetranor-glucuronide; D-Glucose 6-phosphate; D-Galactose; D-Galactarate; D-Galactonate; galactitol; D-Galacturonate; D-Glucosamine; gamma-butyrobetaine; glucuronide-conjugate of 3-methoxy-acetaminophen; D-glucose; D-gluconate; D-glucarate(2-); D-glucuronate; L-glutamine; Galantamine; Galantamine Glucuronide; L-glutamate; Glycine; Glycyl-L-asparagine; Glycyl-L-aspartate; glycine betaine; Glycerol; Glycerol 3-phosphate; Gly-Cys; Glycyl-L-glutamine; Glycyl-L-glutamate; Glycylleucine; Glycyl-L-methionine; Glycylphenylalanine; Glycylproline; Glycyl-L-tyrosine; Gemfibrozil; Gemfibrozil 1-O-Beta-Glucuronide; Gemfibrozil M1 (4-Ring Hydroxylated Metabolite).

Boundary reactions, extracellular space, both ways: Gemfibrozil M2 (Benzyl Alcohol Metabolite); Gemfibrozil M3 (Benzoic Acid Metabolite); M3 Glucuronide; M2 Glucuronide; M1 Glucuronide; Guanosine; glucuronide-thiomethyl-acetaminophen conjugate; proton; Hydrogen; Water; Hexadecanoate (n-C16:0); hexanesulfonate; Hg2+; L-histidine; Hesperetin; Hesperetin 3,7-Diglucuronide; Hesperetin 3-O-Glucuronide (Aglycone Of Hesperidin); Hesperetin 3-O-Sulfate; Hesperetin 3-O-Glucuronide 7-Sulfate; Hesperetin 7-O-Glucuronide (Aglycone Of Hesperidin); Hesperetin 7-O-Sulfate; Hesperetin 7-O-Glucuronide 3-Sulfate; Hypoxanthine; ibuprofen-S; ibuprofen acyl glucuronide; L-Idonate; L-isoleucine; Indomethacin; Indomethacin Glucuronide; indole-3-acetate; Indole; Inosine; Indinavir; Indanyl Glucuronide M1; Isethionic acid; Isoniazid; Isosorbide 5-Mononitrate; Isosorbide 5-Mononitrate 2-Beta-D-Glucuronide; potassium; Ketoprofen (2-(3-Benzoylphenyl)Propionic Acid); Ketoprofen Glucuronide; D-lactate; L-lactate; Lactulose; Lactose; L-leucine; Losartan-E3174/ losartan-M6; Losartan; Losartan-N1-glucuronide; Losartan-M4 (glucuronide derivative); Losartan-N2-glucuronide / Losartan-M7; L-lysine; L-malate; Maltose; Maltohexaose; maltotriose; D-Mannose; D-Mannose 6-phosphate; mannotriose (beta-1,4); Midazolam; Midazolam Glucuronide; Midazolam-Glucuronide; Melibiose; methanol; D-Methionine; L-methionine; L-methionyl-L-alanine; L-methionine-R-sulfoxide; L-Methionine Sulfoxide; magnesium; Misonidazole; Misonidazole Glucuronide; Mn2+; D-Mannitol; 3-(n-Morpholino)Propanesulfonic Acid; Menaquinone 7; Menaquinone 8; Morphine; Morphine 3-Glucuronide; Morphine 6-Glucuronide; methanesulfonate; Metronidazole; Metronidazole Beta-D-Glucuronide; Sodium; Nicotinate; Nicotinamide; Nitrosochloramphenicol; Ammonium; NMN; Nitrite; Nitrate; Nisoldipine (M5); Nisoldipine (M5) Glucuronide; Norverapamil; Norverapamil Glucuronide; Nitrazepam, Benzalin, Neozepam; O2; octadecanoate (n-C18:0); O-Desmethylepigalantamine; O-Desmethylepigalantamine Glucuronide; O-Desmethylgalantamine; O-Desmethylgalantamine Glucuronide; Etravarine Monohydroxylated (M1, M2, M3); Etravarine Monohydroxylated Glucuronide (M7); P-Hydroxyphenobarbital; Phenobarbital O-Glucuronide; Ornithine; phenylacetate; Lead; p-Cresol; L-phenylalanine; Protoheme; p-hydroxyphenylpropionic acid; 3-(3-Hydroxyphenyl)Propionate Glucuronide; Phenacetin Glucuronide; hydrogenphosphate; Pimelate; (R)-Pantothenate; Propionate; Diphosphate; Phenylpropanoate; L-proline; Probenecid; Probenecid Acyl Beta-D-Glucuronide; Prontosil; Prontosil Glucuronide; Propranolol; Propranolol Glucuronide; Paroxetine Mi; Paroxetine Mii; Paroxetine Mii Glucuronide; Paroxetine Mi Glucuronide; Putrescine; pitavastatin; pitavastatin-glucuronide; pravastatin; pravastatin glucuronide; Pyridoxamine; Pyridoxal; Pyridoxine; Ubiquinone-8; R406; Lactam N-Glucuronide Of R406; R529; Glucuronide R529; R788 (Fostamatinib); Regorafenib; regorafenib-N-ß-glucuronide; Repaglinide; Repaglinide Acyl-Beta-D-Glucuronide.

Boundary reactions, extracellular space, both ways: D-ribose; Riboflavin; SKF 104557 (N-Despropyl Ropinirole); SKF 104557 Carbamyl Glucuronide; SKF 96990; SKF 96990 Glucuronide; Hydroxy Ropinirole; SKF 89124 Glucuronide; rosuvastatin; rosuvastatin-glucuronide; Salicin; Sb-611855 (Intermediate Of M3); Sb_Y (Intermediate Of M4); D-glucitol; SCH 488128; SCH 57871; SCH 57871 Glucuronide; selenate; selenite; D-serine; L-serine; Nw 1689 (N-Dealkylated Safinamide); Nw 1689 Acyl Glucuronide; Sulfathiazole; Sulfathiazole Glucuronide; Siroheme; simvastatin-acyl-glucuronide; 2-Sulfamoylacetylphenol; 2-Sulfamoylacetylphenol Glucuronide; simvastatin dihydroxy acid form; SN-38; SN38 glucuronide; sulfate; Spermidine; Sulfinpyrazone; Sulfinpyrazone Glucuronide; Sulfinpyrazone Sulfone; Sulfinpyrazone Sulfone Glucuronide; Sitagliptin; Sitagliptin M3 (Ether Glucuronide Conjugate Of A Hydroxylated Derivative); Sitagliptin M4 (N-Carbomyl Glucuronide Conjugate); Succinate; Sucrose; sulfoacetate; D-Tagaturonate; N-(2-Methyl-3-Chlorophenyl)-Anthranilic Acid; Taurine; Troglitazone; Troglitazone Glucuronide; 5,6,7,8-Tetrahydrofolate; Thiamin; L-threonine; thiomethyl-sulphoxide-conjugate-acetaminophen; Thymidine; Tolfenamic Acid; Tolfenamic Acid 1A; Tolfenamic Acid 1B; Tolfenamic Acid 1X; Tolfenamic Acid 2; Tolfenamic Acid 2A; Tolfenamic Acid 3; Tolfenamic Acid 4; N-(2-Hydroxymethyl-3-Chlorophenyl)-Anthranilic Acid; N-(2-Hydroxymethyl-3-Chloro-4-Hydroxyphenyl)-Anthranilic Acid; N-(2-Formyl-3-Chlorophenyl) Anthranilic Acid; N-(2-Methyl-3- Chloro-4-Hydroxyphenyl)-Anthranilic Acid; Tolfenamic Acid M4A; N-(2-Methyl-3-Chloro-5-Hydroxyphenyl)-Anthranilic Acid; Tolfenamic Acid M5A; Tolfenamic Acid M5B; N-(2-Carboxy-3-Chlorophenyl)-Anthranilic Acid; N-(2-Methyl-3-Chloro-4-Metoxyphenyl)-Anthranilic Acid; Telmisartan; Telmisartan Glucuronide; trimethylamine; thiomethyl-conjugate-acetaminophen; Trimethylamine N-oxide; Tolcapone; Tolcapone N-Acetyl Amino Metabolite; Tolcapone N-Acetyl Amino Glucuronide; Tolcapone Amine Derivative; Tolcapone Amine Glucuronide; Tolcapone 3-Beta-D-Glucuronide; Tempol 1-O-Glucuronide And 4-O-Glucoside; Tempol 4-O-Glucoside; Tempol 4-O-Glucuronide; Tempol Hydroxylamine; Trehalose; L-tryptophan; thiomethyl-sulphoxide-acetaminophen-glucuronide; thiosulfate(2-); tetradecanoate (n-C14:0); L-tyrosine; uracil; Uridine; L-valine; Xanthine; aldehydo-D-xylose; Zinc.

Subsystem: Exchange/demand reaction